Gut microbiome atlas model msp_1475: Folate biosynthesis
Organism: Bacteroidales bacterium M1 (metagenomic species pangenome msp_1475)
12 reactions.
The model file names no subsystems; reactions are grouped by the subsystem or pathway that their identifiers have in BiGG, VMH, KEGG or MetaCyc, so a group may be only a fragment of its pathway.

reaction | equation | compartment | EC | gene rule | PMID
rxn00302: GTP 7,8-8,9-dihydrolase | H2O + GTP → Formamidopyrimidine nucleoside triphosphate | cytosol | 3.5.4.16 | - | -
rxn03419: Formamidopyrimidine nucleoside triphosphate 7,8-8,9-dihydrolase | H2O + Formamidopyrimidine nucleoside triphosphate ⇌ Formate + H+ + 2,5-Diaminopyrimidine nucleoside triphosphate | cytosol | 3.5.4.16 | - | -
rxn03421: GTP 7,8-8,9-dihydrolase | 2,5-Diaminopyrimidine nucleoside triphosphate ⇌ 2,5-Diamino-6-(5'-triphosphoryl-3',4'-trihydroxy-2'-oxopentyl)- amino-4-oxopyrimidine | cytosol | 3.5.4.16, 6.-.-.- | - | -
rxn03174: 2-Amino-4-hydroxy-6-(erythro-1,2,3-trihydroxypropyl) | 2,5-Diamino-6-(5'-triphosphoryl-3',4'-trihydroxy-2'-oxopentyl)- amino-4-oxopyrimidine → H2O + 7,8-Dihydroneopterin 3'-triphosphate | cytosol | 3.5.4.16 | - | -
rxn02986: 2-Amino-4-hydroxy-6-(erythro-1,2,3-trihydroxypropyl) | 7,8-Dihydroneopterin 3'-triphosphate ⇌ H+ + Triphosphate + 6-Pyruvoyltetrahydropterin | cytosol | 4.2.3.12 | - | -
rxn03167: 2-Amino-4-hydroxy-6-(erythro-1,2,3-trihydroxypropyl) | 3 H2O + 7,8-Dihydroneopterin 3'-triphosphate → 3 Phosphate + 3 H+ + Dihydroneopterin | cytosol | 3.1.3.1 | - | -
rxn02504: 2-Amino-4-hydroxy-6-(D-erythro-1,2,3-trihydroxypropyl)-7,8- | Dihydroneopterin ⇌ Glycolaldehyde + 6-hydroxymethyl dihydropterin | cytosol | 4.1.2.25 | - | -
rxn02200: 2-Amino-4-hydroxy-6-hydroxymethyl-7,8-dihydropteridine:4- | ABEE + 6-hydroxymethyl dihydropterin → H2O + Dihydropteroate | cytosol | 2.5.1.15 | - | -
rxn01603: 7,8-dihydropteroate:L-glutamate ligase (ADP-forming) | ATP + L-Glutamate + Dihydropteroate → ADP + Phosphate + H+ + Dihydrofolate | cytosol | 6.3.2.12, 6.3.2.17 | - | -
rxn02503: ATP:2-amino-4-hydroxy-6-hydroxymethyl-7,8-dihydropteridine | ATP + 6-hydroxymethyl dihydropterin → AMP + 2-Amino-4-hydroxy-6-hydroxymethyl-7-8-dihydropteridinediphosphate | cytosol | 2.7.6.3 | - | -
rxn02201: 2-Amino-4-hydroxy-6-hydroxymethyl-7,8-dihydropteridine- | ABEE + 2-Amino-4-hydroxy-6-hydroxymethyl-7-8-dihydropteridinediphosphate → PPi + Dihydropteroate | cytosol | 2.5.1.15 | - | -
rxn00689: Tetrahydrofolate:L-glutamate gamma-ligase (ADP-forming) | ATP + L-Glutamate + Tetrahydrofolate → ADP + Phosphate + H+ + THF-L-glutamate | cytosol | 6.3.2.17 | - | -